Glycerophospholipid metabolism in Pseudomonas aeruginosa PACS2 (part 1 of 2)
Subsystem of AGORA2 Pseudomonas aeruginosa PACS2, a genome-scale metabolic model of Pseudomonas aeruginosa PACS2, version 2.01. It holds 195 reactions and 80 genes.
Reactions are grouped by the subsystem they have in other AGORA2 strains.

1. 1,3-propanediol dehydrogenase, reversible (13PPDHr), EC 1.1.1.202
   3-Hydroxypropanal + H+ + NADH ⇌ Propane-1,3-diol + NAD+  (cytoplasm)
   Genes: WP_003158800.1 or WP_003158800.1
   MetaNetX MNXR7174

2. CDPcholine:1-alkenyl-2-acylglycerol cholinephosphotransferase (AAGCPT)
   1-Alkenyl-2-acylglycerol + CDPcholine ⇌ Choline plasmalogen + CMP + H+  (cytoplasm)
   Genes: WP_003086787.1

3. Acetyl-CoA:1-alkyl-sn-glycero-3-phosphate 2-O-acetyltransferase (AGPAT)
   1-alkyl-sn-glycerol 3-phosphate(1-) + Acetyl-CoA + H+ ⇌ 2-Acetyl-1-alkyl-sn-glycero-3-phosphate + CoA  (cytoplasm)
   Genes: A0K_RS07370

4. 14-methyl-hexa-decanoyl-ACP[acyl-carrier-protein] transferase (AIHPDCOATA), EC 2.3.1.180
   14-methyl-hexa-decanoyl-ACP + CoA ⇌ acyl carrier protein + fa12coa,Anteiso-C17:0 CoA Anteisoheptadecanoyl-CoA  (cytoplasm)
   Genes: A0K_RS01095 or A0K_RS18915
   MetaNetX MNXR53361

5. 2-methylbutanoyl-CoA[acyl-carrier-protein] transferase (2MBCOATA), EC 2.3.1.180
   2-methylbutanoyl-CoA(4-) + acyl carrier protein ⇌ 2-methylbutanoyl-ACP,2-methylbutyryl-ACP + CoA  (cytoplasm)
   Genes: A0K_RS18915 or A0K_RS01095
   MetaNetX MNXR53357

6. 12-methyl-tetra-decanoyl-ACP[acyl-carrier-protein] transferase (AIPDCOATA), EC 2.3.1.180
   12-methyl-tetra-decanoyl-ACP + CoA ⇌ acyl carrier protein + fa4coa,Anteiso-C15:0 CoA Anteisopentadecanoyl-CoA  (cytoplasm)
   Genes: A0K_RS18915 or A0K_RS01095
   MetaNetX MNXR53360

7. 2-methylpropionyl-CoA[acyl-carrier-protein] transferase (IBCOATA), EC 2.3.1.180
   acyl carrier protein + isobutyryl-CoA(4-) ⇌ 2-methylpropionyl-ACP,isobutyryl-ACP + CoA  (cytoplasm)
   Genes: A0K_RS01095 or A0K_RS18915
   MetaNetX MNXR53359

8. 14-methyl-pentadecanoyl-ACP[acyl-carrier-protein] transferase (IHDCOATA), EC 2.3.1.180
   14-methyl-pentadecanoyl-ACP + CoA ⇌ acyl carrier protein + fa6coa,Iso-C16:0 CoA Isohexadecanoyl-CoA  (cytoplasm)
   Genes: A0K_RS01095 or A0K_RS18915
   MetaNetX MNXR53365

9. 15-methyl-hexa-decanoyl-ACP[acyl-carrier-protein] transferase (IHPDCOATA), EC 2.3.1.180
   15-methyl-hexa-decanoyl-ACP + CoA ⇌ acyl carrier protein + fa11coa, Iso-C17:0 CoA Isoheptadecanoyl-CoA  (cytoplasm)
   Genes: A0K_RS01095 or A0K_RS18915
   MetaNetX MNXR53363

10. 13-methyl-tetra-decanoyl-ACP[acyl-carrier-protein] transferase (IPDCOATA), EC 2.3.1.180
   13-methyl-tetra-decanoyl-ACP + CoA ⇌ acyl carrier protein + fa3coa,Iso-C15:0 CoA Isopentadecanoyl-CoA  (cytoplasm)
   Genes: A0K_RS18915 or A0K_RS01095
   MetaNetX MNXR53362

11. 12-methyl-tridecanoyl-ACP[acyl-carrier-protein] transferase (ITDCOATA), EC 2.3.1.180
   12-methyl-tridecanoyl-ACP + CoA ⇌ acyl carrier protein + fa1coa,Iso-C14:0 CoA Isotetradecanoyl-CoA  (cytoplasm)
   Genes: A0K_RS01095 or A0K_RS18915
   MetaNetX MNXR53364

12. 3-methylbutanoyl-CoA[acyl-carrier-protein] transferase (IVCOATA), EC 2.3.1.180
   acyl carrier protein + Isovaleryl-CoA ⇌ 3-methylbutanoyl-ACP,isovaleryl-ACP + CoA  (cytoplasm)
   Genes: A0K_RS01095 or A0K_RS18915
   MetaNetX MNXR53358

13. hexadecanoyl-ACP[acyl-carrier-protein] transferase (PMTCOATA), EC 2.3.1.180
   CoA + Palmitoyl-ACP (n-C16:0ACP) ⇌ acyl carrier protein + Palmitoyl-CoA (n-C16:0CoA)  (cytoplasm)
   Genes: A0K_RS01095 or A0K_RS18915
   MetaNetX MNXR78083

14. stearyl-ACP[acyl-carrier-protein] transferase (STCOATA), EC 2.3.1.180
   CoA + Octadecanoyl-ACP (n-C18:0ACP) ⇌ acyl carrier protein + Stearoyl-CoA (n-C18:0CoA)  (cytoplasm)
   Genes: A0K_RS18915 or A0K_RS01095
   MetaNetX MNXR53368

15. tetradecanoyl-ACP[acyl-carrier-protein] transferase (TDCOATA), EC 2.3.1.180
   CoA + Myristoyl-ACP (n-C14:0ACP) ⇌ acyl carrier protein + Tetradecanoyl-CoA (n-C14:0CoA)  (cytoplasm)
   Genes: A0K_RS01095 or A0K_RS18915
   MetaNetX MNXR53366

16. myristoyl-1-acylglycerol-3-phosphate O-acyltransferase (ACOAAGPAT140), EC 2.3.1.51
   1-tetradecanoyl-sn-glycerol 3-phosphate + Tetradecanoyl-CoA (n-C14:0CoA) → CoA + 1,2-ditetradecanoyl-sn-glycerol 3-phosphate  (cytoplasm)
   Genes: A0K_RS01815 or A0K_RS00025 or A0K_RS05800 or WP_003117607.1 or A0K_RS15905
   MetaNetX MNXR94333

17. CDP-diacylglycerol synthetase (n-C14:0) (DASYN140), EC 2.7.7.41
   CTP + H+ + 1,2-ditetradecanoyl-sn-glycerol 3-phosphate → CDP-1,2-ditetradecanoylglycerol + Diphosphate  (cytoplasm)
   Genes: A0K_RS22360 or WP_003092388.1 or A0K_RS15900 or WP_003089962.1
   MetaNetX MNXR82152

18. Phosphatidylglycerol synthase (n-C14:0) (PGSA140), EC 2.7.8.5
   CDP-1,2-ditetradecanoylglycerol + Glycerol 3-phosphate → CMP + H+ + Phosphatidylglycerophosphate (ditetradecanoyl, n-C14:0)  (cytoplasm)
   Genes: A0K_RS16625 or A0K_RS15925 or WP_003090349.1
   MetaNetX MNXR69693

19. phosphatidylglycerol phosphate phosphatase (n-C14:0) (PGPP140), EC 3.1.3.27
   H2O + Phosphatidylglycerophosphate (ditetradecanoyl, n-C14:0) → Phosphatidylglycerol (ditetradecanoyl, n-C14:0) + phosphate  (cytoplasm)
   Genes: WP_003093304.1 or A0K_RS24420
   MetaNetX MNXR94243

20. myristoyl-cardiolipin synthase (CLPNS140), EC 2.7.8.-
   2 Phosphatidylglycerol (ditetradecanoyl, n-C14:0) ⇌ cardiolipin (tetratetradecanoyl, n-C14:0) + Glycerol  (cytoplasm)
   Genes: A0K_RS05860 or A0K_RS28930 or A0K_RS13820 or A0K_RS29375
   MetaNetX MNXR94338

21. palmitoyl-cardiolipin synthase (CLPNS160), EC 2.7.8.-
   2 Phosphatidylglycerol (dihexadecanoyl, n-C16:0) ⇌ cardiolipin (tetrahexadecanoyl, n-C16:0) + Glycerol  (cytoplasm)
   Genes: A0K_RS29375 or A0K_RS05860 or A0K_RS28930 or A0K_RS13820
   MetaNetX MNXR80553

22. stearoyl-cardiolipin synthase (CLPNS180), EC 2.7.8.-
   2 Phosphatidylglycerol (dioctadecanoyl, n-C18:0) ⇌ cardiolipin (tetraoctadecanoyl, n-C18:0) + Glycerol  (cytoplasm)
   Genes: A0K_RS29375 or A0K_RS05860 or A0K_RS13820 or A0K_RS28930
   MetaNetX MNXR80555

23. anteisopentadecanoyl-cardiolipin synthase (CLPNSAI15), EC 2.7.8.-
   2 Phosphatidylglycerol (12-methyl-tetradecanoyl, anteiso-C15) ⇌ cardiolipin (12-methyl-tetradecanoyl, anteiso-C15) + Glycerol  (cytoplasm)
   Genes: A0K_RS28930 or A0K_RS13820 or A0K_RS05860 or A0K_RS29375
   MetaNetX MNXR80560

24. anteisoheptadecanoyl-cardiolipin synthase (CLPNSAI17), EC 2.7.8.-
   2 Phosphatidylglycerol (14-methyl-hexadecanoyl, anteiso-C17) ⇌ cardiolipin (14-methyl-hexadecanoyl, anteiso-C17) + Glycerol  (cytoplasm)
   Genes: A0K_RS05860 or A0K_RS13820 or A0K_RS28930 or A0K_RS29375
   MetaNetX MNXR80557

25. isotetradecanoyl-cardiolipin synthase (CLPNSI14), EC 2.7.8.-
   2 Phosphatidylglycerol (12-methyltridecanoyl, iso-C14) ⇌ cardiolipin (12-methyl-tridecanoyl, iso-C14) + Glycerol  (cytoplasm)
   Genes: A0K_RS28930 or A0K_RS13820 or A0K_RS05860 or A0K_RS29375
   MetaNetX MNXR80558

26. isopentadecanoyl-cardiolipin synthase (CLPNSI15), EC 2.7.8.-
   2 Phosphatidylglycerol (13-methyltetradecanoyl, iso-C15) ⇌ cardiolipin (13-methyl-tetradecanoyl, iso-C15) + Glycerol  (cytoplasm)
   Genes: A0K_RS29375 or A0K_RS05860 or A0K_RS28930 or A0K_RS13820
   MetaNetX MNXR80559

27. isohexadecanoyl-cardiolipin synthase (CLPNSI16), EC 2.7.8.-
   2 Phosphatidylglycerol (14-methylpentadecanoyl, iso-C16) ⇌ cardiolipin (14-methyl-pentadecanoyl, iso-C16) + Glycerol  (cytoplasm)
   Genes: A0K_RS29375 or A0K_RS05860 or A0K_RS28930 or A0K_RS13820
   MetaNetX MNXR80561

28. isoheptadecanoyl-cardiolipin synthase (CLPNSI17), EC 2.7.8.-
   2 Phosphatidylglycerol (15-methyl-hexadecanoyl, iso-C17) ⇌ cardiolipin (15-methyl-hexadecanoyl, iso-C17) + Glycerol  (cytoplasm)
   Genes: A0K_RS28930 or A0K_RS13820 or A0K_RS05860 or A0K_RS29375
   MetaNetX MNXR80556

29. Glycerol Kinase (GLYK), EC 2.7.1.30
   ATP + Glycerol → ADP + Glycerol 3-phosphate + H+  (cytoplasm)
   Genes: WP_003122935.1 or WP_003092168.1 or WP_003092161.1 or A0K_RS22000 or A0K_RS22015
   Rhea 21647; KEGG R00847; MetaNetX MNXR100348

30. glycerol-3-phosphate acyltransferase (C12:0) (G3PAT120), EC 2.3.1.15
   Dodecanoyl-ACP (n-C12:0ACP) + Glycerol 3-phosphate → 1-acyl-sn-glycerol 3-phosphate(2-) + acyl carrier protein  (cytoplasm)
   Genes: A0K_RS22470 or WP_003085061.1 or (A0K_RS18920 and A0K_RS02980)
   MetaNetX MNXR55513

31. 1-tetradecanoyl-sn-glycerol 3-phosphate O-acyltransferase (n-C12:0) (AGPAT120), EC 2.3.1.51
   1-acyl-sn-glycerol 3-phosphate(2-) + Dodecanoyl-ACP (n-C12:0ACP) → acyl carrier protein + 1,2-didodecanoyl-sn-glycerol 3-phosphate  (cytoplasm)
   Genes: A0K_RS15905 or A0K_RS00025 or A0K_RS01815 or A0K_RS05800 or WP_003117607.1
   MetaNetX MNXR68311

32. CDP-diacylglycerol synthetase (n-C12:0) (DASYN120), EC 2.7.7.41
   CTP + H+ + 1,2-didodecanoyl-sn-glycerol 3-phosphate → CDP-1,2-didodecanoylglycerol + Diphosphate  (cytoplasm)
   Genes: A0K_RS22360 or WP_003092388.1 or A0K_RS15900 or WP_003089962.1
   MetaNetX MNXR68647

33. Phosphatidylglycerol synthase (n-C12:0) (PGSA120), EC 2.7.8.5
   CDP-1,2-didodecanoylglycerol + Glycerol 3-phosphate → CMP + H+ + Phosphatidylglycerophosphate (didodecanoyl, n-C12:0)  (cytoplasm)
   Genes: A0K_RS16625 or A0K_RS15925 or WP_003090349.1
   MetaNetX MNXR69692

34. phosphatidylglycerol phosphate phosphatase (n-C14:0) (PGPP120), EC 3.1.3.27
   H2O + Phosphatidylglycerophosphate (didodecanoyl, n-C12:0) → Phosphatidylglycerol (didodecanoyl, n-C12:0) + phosphate  (cytoplasm)
   Genes: WP_003093304.1 or A0K_RS24420
   MetaNetX MNXR69680

35. Phosphatidylserine syntase (n-C12:0) (PSSA120), EC 2.7.8.8
   CDP-1,2-didodecanoylglycerol + L-serine → CMP + H+ + phosphatidylserine (didodecanoyl, n-C12:0)  (cytoplasm)
   Genes: A0K_RS25660
   MetaNetX MNXR69812

36. Phosphatidylserine decarboxylase (n-C12:0) (PSD120), EC 4.1.1.65
   H+ + phosphatidylserine (didodecanoyl, n-C12:0) → CO2 + phosphatidylethanolamine (didodecanoyl, n-C12:0)  (cytoplasm)
   Genes: A0K_RS27040
   MetaNetX MNXR84034

37. Lysophospholipase L1 (2-acylglycerophosphotidate, n-C12:0) (LPLIPAL1A120), EC 3.1.1.5
   1-acyl-sn-glycerol 3-phosphate(2-) + H2O → laurate + Glycerol 3-phosphate + H+  (cytoplasm)
   Genes: WP_003122122.1 or A0K_RS01550 or A0K_RS20640
   MetaNetX MNXR3269

38. glycerol-3-phosphate acyltransferase (C14:0) (G3PAT140), EC 2.3.1.15
   Glycerol 3-phosphate + Myristoyl-ACP (n-C14:0ACP) → 1-tetradecanoyl-sn-glycerol 3-phosphate + acyl carrier protein  (cytoplasm)
   Genes: A0K_RS22470 or WP_003085061.1 or (A0K_RS18920 and A0K_RS02980)
   MetaNetX MNXR69065

39. 1-tetradecanoyl-sn-glycerol 3-phosphate O-acyltransferase (n-C14:0) (AGPAT140), EC 2.3.1.51
   1-tetradecanoyl-sn-glycerol 3-phosphate + Myristoyl-ACP (n-C14:0ACP) → acyl carrier protein + 1,2-ditetradecanoyl-sn-glycerol 3-phosphate  (cytoplasm)
   Genes: A0K_RS05800 or WP_003117607.1 or A0K_RS00025 or A0K_RS01815 or A0K_RS15905
   MetaNetX MNXR81582

40. Lysophospholipase L1 (2-acylglycerophosphotidate, n-C14:0) (LPLIPAL1A140), EC 3.1.1.5
   1-tetradecanoyl-sn-glycerol 3-phosphate + H2O → Glycerol 3-phosphate + H+ + tetradecanoate (n-C14:0)  (cytoplasm)
   Genes: WP_003122122.1 or A0K_RS20640 or A0K_RS01550
   MetaNetX MNXR3270

41. glycerol-3-phosphate acyltransferase (C14:1) (G3PAT141), EC 2.3.1.15
   Glycerol 3-phosphate + cis-tetradec-7-enoyl-[acyl-carrier protein] (n-C14:1) → 1-tetradec-7-enoyl-sn-glycerol 3-phosphate + acyl carrier protein  (cytoplasm)
   Genes: A0K_RS22470 or WP_003085061.1 or (A0K_RS18920 and A0K_RS02980)
   MetaNetX MNXR69066

42. 1-tetradec-7-enoyl-sn-glycerol 3-phosphate O-acyltransferase (n-C14:1) (AGPAT141), EC 2.3.1.51
   1-tetradec-7-enoyl-sn-glycerol 3-phosphate + cis-tetradec-7-enoyl-[acyl-carrier protein] (n-C14:1) → acyl carrier protein + 1,2-ditetradec-7-enoyl-sn-glycerol 3-phosphate  (cytoplasm)
   Genes: WP_003117607.1 or A0K_RS05800 or A0K_RS00025 or A0K_RS01815 or A0K_RS15905
   MetaNetX MNXR68313

43. CDP-diacylglycerol synthetase (n-C14:1) (DASYN141), EC 2.7.7.41
   CTP + H+ + 1,2-ditetradec-7-enoyl-sn-glycerol 3-phosphate → CDP-1,2-ditetradec-7-enoylglycerol + Diphosphate  (cytoplasm)
   Genes: A0K_RS22360 or WP_003089962.1 or A0K_RS15900 or WP_003092388.1
   MetaNetX MNXR68649

44. Phosphatidylglycerol synthase (n-C14:1) (PGSA141), EC 2.7.8.5
   CDP-1,2-ditetradec-7-enoylglycerol + Glycerol 3-phosphate → CMP + H+ + Phosphatidylglycerophosphate (ditetradec-7-enoyl, n-C14:1)  (cytoplasm)
   Genes: WP_003090349.1 or A0K_RS15925 or A0K_RS16625
   MetaNetX MNXR69694

45. phosphatidylglycerol phosphate phosphatase (n-C14:1) (PGPP141), EC 3.1.3.27
   H2O + Phosphatidylglycerophosphate (ditetradec-7-enoyl, n-C14:1) → Phosphatidylglycerol (ditetradec-7-enoyl, n-C14:1) + phosphate  (cytoplasm)
   Genes: A0K_RS24420 or WP_003093304.1
   MetaNetX MNXR94244

46. Phosphatidylserine syntase (n-C14:1) (PSSA141), EC 2.7.8.8
   CDP-1,2-ditetradec-7-enoylglycerol + L-serine → CMP + H+ + phosphatidylserine (ditetradec-7-enoyl, n-C14:1)  (cytoplasm)
   Genes: A0K_RS25660
   MetaNetX MNXR69814

47. Phosphatidylserine decarboxylase (n-C14:1) (PSD141), EC 4.1.1.65
   H+ + phosphatidylserine (ditetradec-7-enoyl, n-C14:1) → CO2 + phosphatidylethanolamine (ditetradec-7-enoyl, n-C14:1)  (cytoplasm)
   Genes: A0K_RS27040
   MetaNetX MNXR94266

48. Lysophospholipase L1 (2-acylglycerophosphotidate, n-C14:1) (LPLIPAL1A141), EC 3.1.1.5
   1-tetradec-7-enoyl-sn-glycerol 3-phosphate + H2O → Glycerol 3-phosphate + H+ + tetradecenoate (n-C14:1)  (cytoplasm)
   Genes: WP_003122122.1 or A0K_RS01550 or A0K_RS20640
   MetaNetX MNXR69333

49. glycerol-3-phosphate acyltransferase (C16:0) (G3PAT160), EC 2.3.1.15
   Glycerol 3-phosphate + Palmitoyl-ACP (n-C16:0ACP) → 1-hexadecanoyl-sn-glycerol 3-phosphate + acyl carrier protein  (cytoplasm)
   Genes: A0K_RS22470 or WP_003085061.1 or (A0K_RS02980 and A0K_RS18920)
   MetaNetX MNXR69067

50. palmitoyl-1-acylglycerol-3-phosphate O-acyltransferase (ACOAAGPAT160), EC 2.3.1.51
   1-hexadecanoyl-sn-glycerol 3-phosphate + Palmitoyl-CoA (n-C16:0CoA) → CoA + 1,2-dihexadecanoyl-sn-glycerol 3-phosphate  (cytoplasm)
   Genes: WP_003117607.1 or A0K_RS05800 or A0K_RS00025 or A0K_RS01815 or A0K_RS15905
   MetaNetX MNXR94332

51. CDP-diacylglycerol synthetase (n-C16:0) (DASYN160), EC 2.7.7.41
   CTP + H+ + 1,2-dihexadecanoyl-sn-glycerol 3-phosphate → CDP-1,2-dihexadecanoylglycerol + Diphosphate  (cytoplasm)
   Genes: A0K_RS22360 or WP_003092388.1 or A0K_RS15900 or WP_003089962.1
   MetaNetX MNXR82153

52. Phosphatidylglycerol synthase (n-C16:0) (PGSA160), EC 2.7.8.5
   CDP-1,2-dihexadecanoylglycerol + Glycerol 3-phosphate → CMP + H+ + Phosphatidylglycerophosphate (dihexadecanoyl, n-C16:0)  (cytoplasm)
   Genes: WP_003090349.1 or A0K_RS15925 or A0K_RS16625
   MetaNetX MNXR69695

53. phosphatidylglycerol phosphate phosphatase (n-C16:0) (PGPP160), EC 3.1.3.27
   H2O + Phosphatidylglycerophosphate (dihexadecanoyl, n-C16:0) → Phosphatidylglycerol (dihexadecanoyl, n-C16:0) + phosphate  (cytoplasm)
   Genes: WP_003093304.1 or A0K_RS24420
   MetaNetX MNXR69683

54. Phosphatidylserine syntase (n-C16:0) (PSSA160), EC 2.7.8.8
   CDP-1,2-dihexadecanoylglycerol + L-serine → CMP + H+ + phosphatidylserine (dihexadecanoyl, n-C16:0)  (cytoplasm)
   Genes: A0K_RS25660
   MetaNetX MNXR69815

55. Phosphatidylserine decarboxylase (n-C16:0) (PSD160), EC 4.1.1.65
   H+ + phosphatidylserine (dihexadecanoyl, n-C16:0) → CO2 + phosphatidylethanolamine (dihexadecanoyl, n-C16:0)  (cytoplasm)
   Genes: A0K_RS27040
   MetaNetX MNXR69804

56. 1-hexadecanoyl-sn-glycerol 3-phosphate O-acyltransferase (n-C16:0) (AGPAT160), EC 2.3.1.51
   1-hexadecanoyl-sn-glycerol 3-phosphate + Palmitoyl-ACP (n-C16:0ACP) → acyl carrier protein + 1,2-dihexadecanoyl-sn-glycerol 3-phosphate  (cytoplasm)
   Genes: A0K_RS15905 or A0K_RS01815 or A0K_RS00025 or WP_003117607.1 or A0K_RS05800
   MetaNetX MNXR81583

57. Lysophospholipase L1 (2-acylglycerophosphotidate, n-C16:0) (LPLIPAL1A160), EC 3.1.1.5
   1-hexadecanoyl-sn-glycerol 3-phosphate + H2O → Glycerol 3-phosphate + H+ + Hexadecanoate (n-C16:0)  (cytoplasm)
   Genes: A0K_RS20640 or A0K_RS01550 or WP_003122122.1
   MetaNetX MNXR69334

58. glycerol-3-phosphate acyltransferase (C16:1) (G3PAT161), EC 2.3.1.15
   Glycerol 3-phosphate + cis-hexadec-9-enoyl-[acyl-carrier protein] (n-C16:1) → 1-hexadec-9-enoyl-sn-glycerol 3-phosphate + acyl carrier protein  (cytoplasm)
   Genes: A0K_RS22470 or WP_003085061.1 or (A0K_RS02980 and A0K_RS18920)
   MetaNetX MNXR82925

59. 1-hexadec-7-enoyl-sn-glycerol 3-phosphate O-acyltransferase (n-C16:1) (AGPAT161), EC 2.3.1.51
   1-hexadec-9-enoyl-sn-glycerol 3-phosphate + cis-hexadec-9-enoyl-[acyl-carrier protein] (n-C16:1) → acyl carrier protein + 1,2-dihexadec-9-enoyl-sn-glycerol 3-phosphate  (cytoplasm)
   Genes: A0K_RS00025 or A0K_RS01815 or WP_003117607.1 or A0K_RS05800 or A0K_RS15905
   MetaNetX MNXR81585

60. CDP-diacylglycerol synthetase (n-C16:1) (DASYN161), EC 2.7.7.41
   CTP + H+ + 1,2-dihexadec-9-enoyl-sn-glycerol 3-phosphate → CDP-1,2-dihexadec-9-enoylglycerol + Diphosphate  (cytoplasm)
   Genes: WP_003089962.1 or A0K_RS15900 or WP_003092388.1 or A0K_RS22360
   MetaNetX MNXR68652

61. Phosphatidylglycerol synthase (n-C16:1) (PGSA161), EC 2.7.8.5
   CDP-1,2-dihexadec-9-enoylglycerol + Glycerol 3-phosphate → CMP + H+ + Phosphatidylglycerophosphate (dihexadec-9-enoyl, n-C16:1)  (cytoplasm)
   Genes: A0K_RS15925 or A0K_RS16625 or WP_003090349.1
   MetaNetX MNXR69697

62. phosphatidylglycerol phosphate phosphatase (n-C16:1) (PGPP161), EC 3.1.3.27
   H2O + Phosphatidylglycerophosphate (dihexadec-9-enoyl, n-C16:1) → Phosphatidylglycerol (dihexadec-9-enoyl, n-C16:1) + phosphate  (cytoplasm)
   Genes: WP_003093304.1 or A0K_RS24420
   MetaNetX MNXR69685

63. Phosphatidylserine syntase (n-C16:1) (PSSA161), EC 2.7.8.8
   CDP-1,2-dihexadec-9-enoylglycerol + L-serine → CMP + H+ + phosphatidylserine (dihexadec-9-enoyl, n-C16:1)  (cytoplasm)
   Genes: A0K_RS25660
   MetaNetX MNXR69816

64. Phosphatidylserine decarboxylase (n-C16:1) (PSD161), EC 4.1.1.65
   H+ + phosphatidylserine (dihexadec-9-enoyl, n-C16:1) → CO2 + phosphatidylethanolamine (dihexadec-9enoyl, n-C16:1)  (cytoplasm)
   Genes: A0K_RS27040
   MetaNetX MNXR84036

65. Lysophospholipase L1 (2-acylglycerophosphotidate, n-C16:1) (LPLIPAL1A161), EC 3.1.1.5
   1-hexadec-9-enoyl-sn-glycerol 3-phosphate + H2O → Glycerol 3-phosphate + H+ + Hexadecenoate (n-C16:1)  (cytoplasm)
   Genes: WP_003122122.1 or A0K_RS01550 or A0K_RS20640
   MetaNetX MNXR80380

66. glycerol-3-phosphate acyltransferase (C18:0) (G3PAT180), EC 2.3.1.15
   Glycerol 3-phosphate + Octadecanoyl-ACP (n-C18:0ACP) → 1-octadecanoyl-sn-glycerol 3-phosphate + acyl carrier protein  (cytoplasm)
   Genes: A0K_RS22470 or WP_003085061.1 or (A0K_RS02980 and A0K_RS18920)
   MetaNetX MNXR82926

67. stearoyl-1-acylglycerol-3-phosphate O-acyltransferase (ACOAAGPAT180), EC 2.3.1.51
   1-octadecanoyl-sn-glycerol 3-phosphate + Stearoyl-CoA (n-C18:0CoA) → CoA + 1,2-dioctadecanoyl-sn-glycerol 3-phosphate  (cytoplasm)
   Genes: A0K_RS15905 or A0K_RS05800 or WP_003117607.1 or A0K_RS00025 or A0K_RS01815
   MetaNetX MNXR94334

68. CDP-diacylglycerol synthetase (n-C18:0) (DASYN180), EC 2.7.7.41
   CTP + H+ + 1,2-dioctadecanoyl-sn-glycerol 3-phosphate → CDP-1,2-dioctadecanoylglycerol + Diphosphate  (cytoplasm)
   Genes: WP_003089962.1 or A0K_RS15900 or WP_003092388.1 or A0K_RS22360
   MetaNetX MNXR82154

69. Phosphatidylglycerol synthase (n-C18:0) (PGSA180), EC 2.7.8.5
   CDP-1,2-dioctadecanoylglycerol + Glycerol 3-phosphate → CMP + H+ + Phosphatidylglycerophosphate (dioctadecanoyl, n-C18:0)  (cytoplasm)
   Genes: WP_003090349.1 or A0K_RS16625 or A0K_RS15925
   MetaNetX MNXR69698

70. phosphatidylglycerol phosphate phosphatase (n-C18:0) (PGPP180), EC 3.1.3.27
   H2O + Phosphatidylglycerophosphate (dioctadecanoyl, n-C18:0) → Phosphatidylglycerol (dioctadecanoyl, n-C18:0) + phosphate  (cytoplasm)
   Genes: WP_003093304.1 or A0K_RS24420
   MetaNetX MNXR69686

71. Phosphatidylserine syntase (n-C18:0) (PSSA180), EC 2.7.8.8
   CDP-1,2-dioctadecanoylglycerol + L-serine → CMP + H+ + phosphatidylserine (dioctadecanoyl, n-C18:0)  (cytoplasm)
   Genes: A0K_RS25660
   MetaNetX MNXR69817

72. Phosphatidylserine decarboxylase (n-C18:0) (PSD180), EC 4.1.1.65
   H+ + phosphatidylserine (dioctadecanoyl, n-C18:0) → CO2 + phosphatidylethanolamine (dioctadecanoyl, n-C18:0)  (cytoplasm)
   Genes: A0K_RS27040
   MetaNetX MNXR69806

73. 1-octadecanoyl-sn-glycerol 3-phosphate O-acyltransferase (n-C18:0) (AGPAT180), EC 2.3.1.51
   1-octadecanoyl-sn-glycerol 3-phosphate + Octadecanoyl-ACP (n-C18:0ACP) → acyl carrier protein + 1,2-dioctadecanoyl-sn-glycerol 3-phosphate  (cytoplasm)
   Genes: A0K_RS01815 or A0K_RS00025 or A0K_RS05800 or WP_003117607.1 or A0K_RS15905
   MetaNetX MNXR81586

74. Lysophospholipase L1 (2-acylglycerophosphotidate, n-C18:0) (LPLIPAL1A180), EC 3.1.1.5
   1-octadecanoyl-sn-glycerol 3-phosphate + H2O → Glycerol 3-phosphate + H+ + octadecanoate (n-C18:0)  (cytoplasm)
   Genes: WP_003122122.1 or A0K_RS20640 or A0K_RS01550
   MetaNetX MNXR69336

75. glycerol-3-phosphate acyltransferase (C18:1) (G3PAT181), EC 2.3.1.15
   Glycerol 3-phosphate + cis-octadec-11-enoyl-[acyl-carrier protein] (n-C18:1) → 1-octadec-11-enoyl-sn-glycerol 3-phosphate + acyl carrier protein  (cytoplasm)
   Genes: WP_003085061.1 or A0K_RS22470 or (A0K_RS18920 and A0K_RS02980)
   MetaNetX MNXR82928

76. 1-octadec-7-enoyl-sn-glycerol 3-phosphate O-acyltransferase (n-C18:1) (AGPAT181), EC 2.3.1.51
   1-octadec-11-enoyl-sn-glycerol 3-phosphate + cis-octadec-11-enoyl-[acyl-carrier protein] (n-C18:1) → acyl carrier protein + 1,2-dioctadec-11-enoyl-sn-glycerol 3-phosphate  (cytoplasm)
   Genes: A0K_RS15905 or A0K_RS05800 or WP_003117607.1 or A0K_RS00025 or A0K_RS01815
   MetaNetX MNXR81588

77. CDP-diacylglycerol synthetase (n-C18:1) (DASYN181), EC 2.7.7.41
   CTP + H+ + 1,2-dioctadec-11-enoyl-sn-glycerol 3-phosphate → CDP-1,2-dioctadec-11-enoylglycerol + Diphosphate  (cytoplasm)
   Genes: WP_003092388.1 or WP_003089962.1 or A0K_RS15900 or A0K_RS22360
   MetaNetX MNXR68654

78. Phosphatidylglycerol synthase (n-C18:1) (PGSA181), EC 2.7.8.5
   CDP-1,2-dioctadec-11-enoylglycerol + Glycerol 3-phosphate → CMP + H+ + Phosphatidylglycerophosphate (dioctadec-11-enoyl, n-C18:1)  (cytoplasm)
   Genes: WP_003090349.1 or A0K_RS15925 or A0K_RS16625
   MetaNetX MNXR69699

79. phosphatidylglycerol phosphate phosphatase (n-C18:1) (PGPP181), EC 3.1.3.27
   H2O + Phosphatidylglycerophosphate (dioctadec-11-enoyl, n-C18:1) → Phosphatidylglycerol (dioctadec-11-enoyl, n-C18:1) + phosphate  (cytoplasm)
   Genes: WP_003093304.1 or A0K_RS24420
   MetaNetX MNXR69687

80. Phosphatidylserine syntase (n-C18:1) (PSSA181), EC 2.7.8.8
   CDP-1,2-dioctadec-11-enoylglycerol + L-serine → CMP + H+ + phosphatidylserine (dioctadec-11-enoyl, n-C18:1)  (cytoplasm)
   Genes: A0K_RS25660
   MetaNetX MNXR69818

81. Phosphatidylserine decarboxylase (n-C18:1) (PSD181), EC 4.1.1.65
   H+ + phosphatidylserine (dioctadec-11-enoyl, n-C18:1) → CO2 + phosphatidylethanolamine (dioctadec-11-enoyl, n-C18:1)  (cytoplasm)
   Genes: A0K_RS27040
   MetaNetX MNXR69807

82. Lysophospholipase L1 (2-acylglycerophosphotidate, n-C18:1) (LPLIPAL1A181), EC 3.1.1.5
   1-octadec-11-enoyl-sn-glycerol 3-phosphate + H2O → Glycerol 3-phosphate + H+ + octadecenoate (n-C18:1)  (cytoplasm)
   Genes: WP_003122122.1 or A0K_RS01550 or A0K_RS20640
   MetaNetX MNXR69337

83. anteisopentadecanoyl-glycerol-3-phosphate O-acyltransferase (G3PATAI15), EC 2.3.1.15
   fa4coa,Anteiso-C15:0 CoA Anteisopentadecanoyl-CoA + Glycerol 3-phosphate + H+ → 1-anteisopentadecanoyl-sn-glycerol 3-phosphate (12-methyl-tetradecanoyl, anteiso-C15) + CoA  (cytoplasm)
   Genes: WP_003085061.1 or A0K_RS22470 or (A0K_RS18920 and A0K_RS02980)
   MetaNetX MNXR28666

84. anteisopentadecanoyl-1-acylglycerol-3-phosphate O-acyltransferase (ACOAAGPATAI15), EC 2.3.1.51
   1-anteisopentadecanoyl-sn-glycerol 3-phosphate (12-methyl-tetradecanoyl, anteiso-C15) + fa4coa,Anteiso-C15:0 CoA Anteisopentadecanoyl-CoA → CoA + H+ + 1,2-dianteisopentadecanoyl-sn-glycerol 3-phosphate (12-methyl-tetradecanoyl, anteiso-C15)  (cytoplasm)
   Genes: WP_003117607.1 or A0K_RS05800 or A0K_RS01815 or A0K_RS00025 or A0K_RS15905
   MetaNetX MNXR28675

85. anteisopentadecanoyl-phosphatidate cytidylyltransferase (DASYNAI15), EC 2.7.7.41
   CTP + H+ + 1,2-dianteisopentadecanoyl-sn-glycerol 3-phosphate (12-methyl-tetradecanoyl, anteiso-C15) → CDP-1,2-dianteisopentadecanoylglycerol (12-methyl-tetradecanoyl, anteiso-C15) + Diphosphate  (cytoplasm)
   Genes: A0K_RS22360 or WP_003092388.1 or A0K_RS15900 or WP_003089962.1
   MetaNetX MNXR80505

86. anteisopentadecanoyl-CDPdiacylglycerolsn-glycerol-3-phosphate 3-phosphatidyltransferase (PGSAAI15), EC 2.7.8.5
   CDP-1,2-dianteisopentadecanoylglycerol (12-methyl-tetradecanoyl, anteiso-C15) + Glycerol 3-phosphate → CMP + H+ + Phosphatidylglycerophosphate (12-methyl-tetradecanoyl, anteiso-C15)  (cytoplasm)
   Genes: WP_003090349.1 or A0K_RS15925 or A0K_RS16625
   MetaNetX MNXR28720

87. anteisopentadecanoyl-Phosphatidylglycerophosphate phosphohydrolase (PGPPAI15), EC 3.1.3.27
   H2O + Phosphatidylglycerophosphate (12-methyl-tetradecanoyl, anteiso-C15) → Phosphatidylglycerol (12-methyl-tetradecanoyl, anteiso-C15) + phosphate  (cytoplasm)
   Genes: A0K_RS24420 or WP_003093304.1
   MetaNetX MNXR28726

88. anteisopentadecanoyl-CDPdiacylglycerol-serine O-phosphatidyltransferase (PSSAAI15), EC 2.7.8.8
   CDP-1,2-dianteisopentadecanoylglycerol (12-methyl-tetradecanoyl, anteiso-C15) + L-serine → CMP + H+ + Phosphatidylserine (12-methyl-tetradecanoyl, anteiso-C15)  (cytoplasm)
   Genes: A0K_RS25660
   MetaNetX MNXR28687

89. anteisopentadecanoyl-phosphatidylserine decarboxylase (PSDAI15), EC 4.1.1.65
   H+ + Phosphatidylserine (12-methyl-tetradecanoyl, anteiso-C15) → CO2 + Phosphatidylethanolamine (12-methyl-tetradecanoyl, anteiso-C15)  (cytoplasm)
   Genes: A0K_RS27040
   MetaNetX MNXR28693

90. anteisoheptadecanoyl-glycerol-3-phosphate O-acyltransferase (G3PATAI17), EC 2.3.1.15
   fa12coa,Anteiso-C17:0 CoA Anteisoheptadecanoyl-CoA + Glycerol 3-phosphate → 1-anteisoheptadecanoyl-sn-glycerol 3-phosphate (14-methyl-hexadecanoyl, anteiso-C17) + CoA  (cytoplasm)
   Genes: A0K_RS22470 or WP_003085061.1 or (A0K_RS02980 and A0K_RS18920)
   MetaNetX MNXR28663

91. anteisoheptadecanoyl-1-acylglycerol-3-phosphate O-acyltransferase (ACOAAGPATAI17), EC 2.3.1.51
   1-anteisoheptadecanoyl-sn-glycerol 3-phosphate (14-methyl-hexadecanoyl, anteiso-C17) + fa12coa,Anteiso-C17:0 CoA Anteisoheptadecanoyl-CoA → CoA + 1,2-dianteisoheptadecanoyl-sn-glycerol 3-phosphate (14-methyl-hexadecanoyl, anteiso-C17)  (cytoplasm)
   Genes: A0K_RS15905 or WP_003117607.1 or A0K_RS05800 or A0K_RS00025 or A0K_RS01815
   MetaNetX MNXR28671

92. anteisoheptadecanoyl-phosphatidate cytidylyltransferase (DASYNAI17), EC 2.7.7.41
   CTP + H+ + 1,2-dianteisoheptadecanoyl-sn-glycerol 3-phosphate (14-methyl-hexadecanoyl, anteiso-C17) → CDP-1,2-dianteisoheptadecanoylglycerol (14-methyl-hexadecanoyl, anteiso-C17) + Diphosphate  (cytoplasm)
   Genes: A0K_RS22360 or A0K_RS15900 or WP_003089962.1 or WP_003092388.1
   MetaNetX MNXR80502

93. anteisoheptadecanoyl-CDPdiacylglycerolsn-glycerol-3-phosphate 3-phosphatidyltransferase (PGSAAI17), EC 2.7.8.5
   CDP-1,2-dianteisoheptadecanoylglycerol (14-methyl-hexadecanoyl, anteiso-C17) + Glycerol 3-phosphate → CMP + H+ + Phosphatidylglycerophosphate (14-methyl-hexadecanoyl, anteiso-C17)  (cytoplasm)
   Genes: A0K_RS16625 or A0K_RS15925 or WP_003090349.1
   MetaNetX MNXR28717

94. anteisoheptadecanoyl-Phosphatidylglycerophosphate phosphohydrolase (PGPPAI17), EC 3.1.3.27
   H2O + Phosphatidylglycerophosphate (14-methyl-hexadecanoyl, anteiso-C17) → Phosphatidylglycerol (14-methyl-hexadecanoyl, anteiso-C17) + phosphate  (cytoplasm)
   Genes: WP_003093304.1 or A0K_RS24420
   MetaNetX MNXR28723

95. anteisoheptadecanoyl-CDPdiacylglycerol-serine O-phosphatidyltransferase (PSSAAI17), EC 2.7.8.8
   CDP-1,2-dianteisoheptadecanoylglycerol (14-methyl-hexadecanoyl, anteiso-C17) + L-serine → CMP + H+ + Phosphatidylserine (14-methyl-hexadecanoyl, anteiso-C17)  (cytoplasm)
   Genes: A0K_RS25660
   MetaNetX MNXR28684

96. anteisoheptadecanoyl-phosphatidylserine decarboxylase (PSDAI17), EC 4.1.1.65
   H+ + Phosphatidylserine (14-methyl-hexadecanoyl, anteiso-C17) → CO2 + Phosphatidylethanolamine (14-methyl-hexadecanoyl, anteiso-C17)  (cytoplasm)
   Genes: A0K_RS27040
   MetaNetX MNXR28690

97. isotetradecanoyl-glycerol-3-phosphate O-acyltransferase (G3PATI14), EC 2.3.1.15
   Glycerol 3-phosphate + H+ + fa1coa,Iso-C14:0 CoA Isotetradecanoyl-CoA → 1-isotetradecanoyl-sn-glycerol 3-phosphate (12-methyl-tridecanoyl, iso-C14) + CoA  (cytoplasm)
   Genes: WP_003085061.1 or A0K_RS22470 or (A0K_RS02980 and A0K_RS18920)
   MetaNetX MNXR28664

98. isotetradecanoyl-1-acylglycerol-3-phosphate O-acyltransferase (ACOAAGPATI14), EC 2.3.1.51
   1-isotetradecanoyl-sn-glycerol 3-phosphate (12-methyl-tridecanoyl, iso-C14) + fa1coa,Iso-C14:0 CoA Isotetradecanoyl-CoA → CoA + H+ + 1,2-diisotetradecanoyl-sn-glycerol 3-phosphate (12-methyl-tridecanoyl, iso-C14)  (cytoplasm)
   Genes: A0K_RS15905 or A0K_RS01815 or A0K_RS00025 or A0K_RS05800 or WP_003117607.1
   MetaNetX MNXR28673